Phenylalanine, tyrosine and tryptophan biosynthesis in Subdoligranulum variabile
Subsystem of 214851.0 (lanl/friendlyNets), a genome-scale metabolic model of Subdoligranulum variabile. It holds 14 reactions and 11 genes.
The model file names no subsystems; reactions are grouped by the subsystem or pathway that their identifiers have in BiGG, VMH, KEGG or MetaCyc, so a group may be only a fragment of its pathway.

reaction | equation | compartment | EC | gene rule | PMID
ATP:shikimate 3-phosphotransferase | Shikimate + ATP -> 3-phosphoshikimate + ADP + H+ | cytosol | 2.7.1.71 | WP_007048557.1 | -
Phosphoenolpyruvate:3-phosphoshikimate 5-O-(1-carboxyvinyl)-transferase | Phosphoenolpyruvate + 3-phosphoshikimate <-> Phosphate + 5-O--1-Carboxyvinyl-3-phosphoshikimate | cytosol | 2.5.1.19 | WP_040917464.1 | -
5-O-(1-Carboxyvinyl)-3-phosphoshikimate phosphate-lyase (chorismate-forming) | 5-O--1-Carboxyvinyl-3-phosphoshikimate -> Phosphate + Chorismate | cytosol | 4.2.3.5 | WP_259951325.1 | -
Chorismate pyruvatemutase | Chorismate -> Prephenate | cytosol | 5.4.99.5 | WP_007046004.1 | -
Prephenate:NAD+ oxidoreductase(decarboxylating) | Prephenate + NAD -> p-hydroxyphenylpyruvate + NADH + CO2 | cytosol | 1.3.1.12 | WP_007045998.1 or WP_040917464.1 | -
Prephenate:NADP+ oxidoreductase(decarboxylating) | NADP + Prephenate -> NADPH + CO2 + p-hydroxyphenylpyruvate | cytosol | 1.3.1.13 | WP_007045998.1 | -
prephenate hydro-lyase (decarboxylating; phenylpyruvate-forming) | H+ + Prephenate -> Phenylpyruvate + H2O + CO2 | cytosol | 4.2.1.51, 4.2.1.91 | WP_007046004.1 | -
Shikimate:NADP+ 3-oxidoreductase | NADP + Shikimate <-> 3-Dehydroshikimate + NADPH + H+ | cytosol | 1.1.1.25, 1.1.1.282 | WP_040918759.1 or WP_007046001.1 | -
shikimate:NAD+ 3-oxidoreductase | NAD + Shikimate <-> NADH + H+ + 3-Dehydroshikimate | cytosol | 1.1.1.-, 1.1.1.282 | WP_040918759.1 | -
L-quinate:NAD+ 3-oxidoreductase | Quinate + NAD <-> NADH + H+ + 5-Dehydroquinate | cytosol | 1.1.1.24, 1.1.1.282 | WP_040918759.1 | -
3-Dehydroquinate hydro-lyase | 5-Dehydroquinate -> H2O + 3-Dehydroshikimate | cytosol | 4.2.1.10 | WP_259951709.1 | -
L-quinate:NADP+ 3-oxidoreductase | NADP + Quinate <-> NADPH + H+ + 5-Dehydroquinate | cytosol | 1.1.1.282 | WP_040918759.1 | -
Phosphoenolpyruvate:D-erythrose-4-phosphate C-(1-carboxyvinyl)transferase (phosphate hydrolysing, 2-carboxy-2-oxoethyl-forming) | H2O + Phosphoenolpyruvate + D-Erythrose4-phosphate -> Phosphate + DAHP | cytosol | 2.5.1.54, 4.1.2.15 | WP_007046000.1 or WP_007045724.1 | -
2-Dehydro-3-deoxy-D-arabino-heptonate 7-phosphate phosphate-lyase (cyclyzing) | DAHP -> 5-Dehydroquinate + Phosphate | cytosol | 4.2.3.4 | WP_007046003.1 | -

Genes: WP_007048557.1, WP_007045998.1, WP_040917464.1, WP_007046003.1, WP_007046004.1, WP_040918759.1, WP_007046001.1, WP_259951325.1, WP_259951709.1, WP_007046000.1, WP_007045724.1